One subsystem of output_orthofinder_from_IAI1 (PaulineGHG/aucomana), a genome-scale metabolic model of an organism or community that the file does not name: 6 reactions and 5 genes.

reaction | equation | compartment | EC | gene rule | PMID
quinolinate synthase, L-aspartate oxidase (B protein) subunit | L-aspartate + dioxygen -> H+ + 2-iminosuccinate + hydrogen peroxide | cytosol | - | EC042_2778 | -
quinolinate synthase, subunit A | 2-iminosuccinate + glycerone phosphate -> quinolinate + 2 H2O + phosphate | cytosol | - | EC042_0770 | -
quinolinate phosphoribosyltransferase | 5-phospho-α-D-ribose 1-diphosphate + quinolinate + 2 H+ -> CO2 + β-nicotinate D-ribonucleotide + diphosphate | cytosol | - | EC042_0108 | -
nicotinic acid mononucleotide adenylyltransferase, NAD(P)-dependent | β-nicotinate D-ribonucleotide + ATP + H+ -> diphosphate + nicotinate adenine dinucleotide | cytosol | - | EC042_0674 | -
NAD synthetase, NH3/glutamine-dependent | ATP + L-glutamine + nicotinate adenine dinucleotide + H2O -> H+ + L-glutamate + AMP + diphosphate + NAD+ | cytosol | - | EC042_1905 | -
NAD synthetase, NH3/glutamine-dependent | nicotinate adenine dinucleotide + ammonium + ATP -> H+ + AMP + diphosphate + NAD+ | cytosol | - | EC042_1905 | -

Subsystem: NAD de novo biosynthesis I (from aspartate)